One subsystem of Lactobacillus kunkeei strain MP2 (Tjmoutinho/Lactobacillus), a genome-scale metabolic model of Apilactobacillus kunkeei: 9 reactions and 9 genes.
The model file names no subsystems; reactions are grouped by the subsystem or pathway that their identifiers have in BiGG, VMH, KEGG or MetaCyc, so a group may be only a fragment of its pathway.

1. ATP:(R)-mevalonate 5-phosphotransferase, EC 2.7.1.36
   ATP + Mevalonic acid <=> ADP + H+ + 5-phosphomevalonate  (cytosol)
   Genes: 148814_._16_._peg_._1296 or (148814_._16_._peg_._411 or 148814_._16_._peg_._588)

2. ATP:(R)-5-phosphomevalonate phosphotransferase, EC 2.7.4.2
   ATP + H+ + 5-phosphomevalonate <=> ADP + 5-diphosphomevalonate  (cytosol)
   Genes: 148814_._16_._peg_._1294

3. ATP:(R)-5-diphosphomevalonate carboxy-lyase (adding ATP; isopentenyl-diphosphate-forming), EC 4.1.1.33
   ATP + 5-diphosphomevalonate => ADP + Phosphate + CO2 + Isopentenyldiphosphate  (cytosol)
   Genes: 148814_._16_._peg_._1295

4. Isopentenyl-diphosphate delta3-delta2-isomerase, EC 5.3.3.2
   Isopentenyldiphosphate <=> DMAPP  (cytosol)
   Genes: 148814_._16_._peg_._1293

5. Dimethylallyl-diphosphate:isopentenyl-diphosphate, EC 2.5.1.1
   Isopentenyldiphosphate + DMAPP => PPi + H+ + Geranyldiphosphate  (cytosol)
   Genes: 148814_._16_._peg_._1253

6. Geranyl-diphosphate:isopentenyl-diphosphate geranyltrans-transferase, EC 2.5.1.10
   Isopentenyldiphosphate + Geranyldiphosphate => PPi + H+ + Farnesyldiphosphate  (cytosol)
   Genes: 148814_._16_._peg_._1253 or 148814_._16_._peg_._1253

7. Undecaprenyl diphosphate synthase, EC 2.5.1.31
   8 Isopentenyldiphosphate + Farnesyldiphosphate <=> 8 PPi + 8 H+ + Bactoprenyl diphosphate  (cytosol)
   Genes: 148814_._16_._peg_._1131

8. (2E,6E)-farnesyl-diphosphate:isopentenyl-diphosphate farnesyltranstransferase (adding 3 isopentenyl units), EC 2.5.1.83
   3 Isopentenyldiphosphate + Farnesyldiphosphate => 3 PPi + 3 H+ + all-trans-Hexaprenyl diphosphate  (cytosol)

9. (R)-Mevalonate:NAD+ oxidoreductase (CoA-acetylating), EC 1.1.1.88
   2 NAD + CoA + Mevalonic acid <=> 2 NADH + 2 H+ + HMG-CoA  (cytosol)
   Genes: 148814_._16_._peg_._267

Subsystem: Terpenoid backbone biosynthesis